One subsystem of 2775506928_genes (wtscott31/megasphaera-mjr8396c-gem), a genome-scale metabolic model of an organism or community that the file does not name: 5 reactions and 4 genes.

- H2O + UDP-3-O-(beta-hydroxymyristoyl)-N-acetylglucosamine <=> Acetate + UDP-3-O-(beta-hydroxymyristoyl)-D-glucosamine in the cytosol. UDP-3-O-[(3R)-3-hydroxymyristoyl]-N-acetylglucosamine amidohydrolase (EC 3.5.1.108), encoded by 2776381785.
- UDP-3-O-(beta-hydroxymyristoyl)-D-glucosamine + HMA => H+ + UDP-2,3-bis(3-hydroxytetradecanoyl)glucosamine + ACP in the cytosol. (3R)-3-hydroxymyristoyl-[acyl-carrier protein]:UDP-3-O-[(3R)-3-hydroxymyristoyl]-alpha-D-glucosamine N-acetyltransferase (EC 2.3.1.191), encoded by 2776382017.
- H2O + UDP-2,3-bis(3-hydroxytetradecanoyl)glucosamine => 2 H+ + UMP + Lipid X in the cytosol. UDP-2,3-bis[(3R)-3-hydroxymyristoyl]-alpha-D-glucosamine 2,3-bis[(3R)-3-hydroxymyristoyl]-beta-D-glucosaminyl 1-phosphate phosphohydrolase (EC 3.6.1.54), no gene assigned.
- UDP-2,3-bis(3-hydroxytetradecanoyl)glucosamine + Lipid X <=> UDP + Lipid A disaccharide in the cytosol. UDP-2,3-bis(3-hydroxytetradecanoyl)glucosamine:2,3-bis-(3-hydroxytetradecanoyl)-alpha-D-glucosaminyl-1-phosphate 2,3-bis(3-hydroxytetradecanoyl)-glucosaminyltransferase (EC 2.4.1.182), encoded by 2776381781.
- ATP + Lipid A disaccharide => H+ + ADP + Lipid IV(A) in the cytosol. ATP:2,3,2',3'-tetrakis(3-hydroxytetradecanoyl)-D-glucosaminyl-beta-D-1,6-glucosaminyl-alpha-phosphate 4-O'-phosphotransferase (EC 2.7.1.130), encoded by 2776381778.

Subsystem: lipid IVA biosynthesis (2,3-diamino-2,3-dideoxy-D-glucopyranose-containing)